Lactobacillus salivarius strain NCIMB8818 (Tjmoutinho/Lactobacillus): genome-scale metabolic model of Ligilactobacillus salivarius
File 1624.46.xml in the GitHub repository Tjmoutinho/Lactobacillus.

The model has 1021 reactions, 1103 metabolites and 507 genes. Metabolites by compartment: cytosol 1015, extracellular 88.
The model file names no subsystems; reactions are grouped by the subsystem or pathway that their identifiers have in BiGG, VMH, KEGG or MetaCyc, so a group may be only a fragment of its pathway.

Subsystems (reactions, genes):
- Reactions with no subsystem: 275, 208
- Transport: 92, 67
- Exchange and demand reactions: 89, 0
- Purine metabolism: 44, 34
- Pyrimidine metabolism: 39, 34
- Glycolysis / Gluconeogenesis: 22, 29
- Fatty acid biosynthesis: 18, 5
- Glycine, serine and threonine metabolism: 17, 23
- Amino sugar and nucleotide sugar metabolism: 16, 18
- Porphyrin and chlorophyll metabolism: 16, 2
- Arginine and proline metabolism: 15, 16
- Pentose phosphate pathway: 15, 17
- Galactose metabolism: 13, 15
- Alanine, aspartate and glutamate metabolism: 12, 15
- Pantothenate and CoA biosynthesis: 11, 6
- Cysteine and methionine metabolism: 10, 11
- Glycerophospholipid metabolism: 10, 9
- Fructose and mannose metabolism: 10, 12
- One carbon pool by folate: 10, 6
- Pentose and glucuronate interconversions: 9, 14
- Terpenoid backbone biosynthesis: 9, 8
- Ubiquinone and other terpenoid-quinone biosynthesis: 9, 6
- Propanoate metabolism: 8, 10
- Primary bile acid biosynthesis: 8, 4
- Pyruvate metabolism: 8, 12
- Nicotinate and nicotinamide metabolism: 8, 9
- Peptidoglycan biosynthesis: 7, 4
- Streptomycin biosynthesis: 7, 8
- Fatty acid elongation: 7, 1
- Lysine biosynthesis: 7, 4
- Vitamin B6 metabolism: 7, 5
- Folate biosynthesis: 7, 3
- Naphthalene degradation: 7, 5
- Starch and sucrose metabolism: 6, 7
- Anthocyanin biosynthesis: 6, 1
- Valine, leucine and isoleucine degradation: 6, 2
- Thiamine metabolism: 6, 5
- Geraniol degradation: 5, 3
- Glyoxylate and dicarboxylate metabolism: 5, 5
- Glutathione metabolism: 4, 5
- Phenylalanine metabolism: 4, 4
- Atrazine degradation: 4, 3
- Steroid biosynthesis: 4, 1
- Retinol metabolism: 4, 5
- Histidine metabolism: 4, 6
- Benzoate degradation: 3, 3
- Methane metabolism: 3, 5
- alpha-Linolenic acid metabolism: 3, 1
- Glycerolipid metabolism: 3, 6
- Taurine and hypotaurine metabolism: 3, 5
- Fatty Acid Degradation: 3, 5
- Carbon fixation in photosynthetic organisms: 3, 4
- D-Alanine metabolism: 3, 3
- Phenylalanine, tyrosine and tryptophan biosynthesis: 3, 3
- superpathway of chorismate metabolism: 3, 1
- Drug metabolism - cytochrome P450: 3, 4
- Tryptophan metabolism: 3, 2
- D-Glutamine and D-glutamate metabolism: 3, 3
- Sphingolipid metabolism: 2, 1
- Limonene and pinene degradation: 2, 1
- glycerol-3-phosphate to cytochrome bo oxidase electron transfer: 2, 1
- beta-Alanine metabolism: 2, 2
- Ascorbate and aldarate metabolism: 2, 2
- Inositol phosphate metabolism: 2, 1
- Riboflavin metabolism: 2, 1
- Aminobenzoate degradation: 2, 2
- Ether lipid metabolism: 2, 1
- Polycyclic aromatic hydrocarbon degradation: 2, 1
- Lysine degradation: 2, 1
- Chloroalkane and chloroalkene degradation: 2, 4
- Lipopolysaccharide biosynthesis: 2, 2
- Carotenoid biosynthesis: 2, 4
- Glycosphingolipid biosynthesis - ganglio series: 2, 2
- Drug metabolism - other enzymes: 2, 2
- Tyrosine metabolism: 2, 6
- Biosynthesis of siderophore group nonribosomal peptides: 1, 1
- S-adenosyl-L-methionine cycle I: 1, 1
- (aminomethyl)phosphonate degradation: 1, 1
- Phosphonate and phosphinate metabolism: 1, 1
- 2-deoxy-D-glucose 6-phosphate degradation: 1, 1
- pyruvate fermentation to opines: 1, 1
- L-proline biosynthesis II (from arginine): 1, 2
- poly(ribitol phosphate) wall teichoic acid biosynthesis I (B. subtilis): 1, 1
- fructan biosynthesis: 1, 2
- glycerol degradation I: 1, 3
- citrate lyase activation: 1, 1
- Butirosin and neomycin biosynthesis: 1, 1
- Clavulanic acid biosynthesis: 1, 2
- acetyl-CoA fermentation to butanoate II: 1, 1
- Synthesis and degradation of ketone bodies: 1, 1
- Lipoic acid metabolism: 1, 1
- succinoglycan biosynthesis: 1, 1
- Flavone and flavonol biosynthesis: 1, 1
- Butanoate metabolism: 1, 1
- rubber biosynthesis: 1, 1
- Nitrogen metabolism: 1, 1
- sophoraflavanone G biosynthesis: 1, 1
- galactitol degradation: 1, 2
- glycerol degradation V: 1, 3
- heterolactic fermentation: 1, 1
- ATP biosynthesis: 1, 5
- Citrate cycle (TCA cycle): 1, 1
- superpathway of methylglyoxal degradation: 1, 2
- aerobic respiration I (cytochrome c): 1, 3
- lactose degradation II: 1, 1
- Toluene degradation: 1, 1
- Penicillin and cephalosporin biosynthesis: 1, 1
- Cyanoamino acid metabolism: 1, 1
- Selenocompound metabolism: 1, 1
- Metabolism of xenobiotics by cytochrome P450: 1, 4
- L-methionine salvage from L-homocysteine: 1, 1
- L-lysine biosynthesis V: 1, 1
- Styrene degradation: 1, 1
- C5-Branched dibasic acid metabolism: 1, 1
- sedoheptulose bisphosphate bypass: 1, 3
- Polyketide sugar unit biosynthesis: 1, 1
- pentose phosphate pathway (oxidative branch) I: 1, 1
- 2'-deoxymugineic acid phytosiderophore biosynthesis: 1, 1
- superpathway of pentose and pentitol degradation: 1, 1
- superpathway of ergosterol biosynthesis I: 1, 0
- L-isoleucine degradation I: 1, 0
- enterobacterial common antigen biosynthesis: 1, 0
- L-leucine degradation I: 1, 0

Biomass reaction GramPositiveBiomass auto biomass: 41.2914 ATP + 0.00793966 NAD + 0.00793966 NADP + 0.00793966 CoA + 0.00793966 FAD + 0.00793966 Pyridoxal phosphate + 0.00793966 S-Adenosyl-L-methionine + 0.261005 L-Glutamate + 0.00793966 Heme + 0.00793966 Mn2+ + 0.409331 Glycine + 0.00793966 Zn2+ + 0.267561 L-Alanine + 0.0424026 GTP + 0.323695 L-Lysine + 0.148326 L-Aspartate + 0.00793966 GSH + 0.00793966 Sulfate + 0.193398 L-Arginine + 0.0261242 CTP + 0.261005 L-Glutamine + 0.216753 L-Serine + 0.00793966 TPP + 0.00793966 Cu2+ + 0.113498 L-Methionine + 0.0282247 UTP + 0.00793966 Ca2+ + 0.0544956 L-Tryptophan + 0.176189 L-Phenylalanine + 41.257 H+ + 0.11104 L-Tyrosine + 0.056954 L-Cysteine + 0.00793966 Tetrahydrofolate + 0.00793966 Cl- + 0.34746 L-Leucine + 0.0180352 dATP + 0.00793966 Putrescine + 0.0819482 L-Histidine + 0.161028 L-Proline + 0.148326 L-Asparagine + 0.00793966 Co2+ + 0.307716 L-Valine + 0.186842 L-Threonine + 0.00793966 Calomide + 0.00793966 10-Formyltetrahydrofolate + 0.00793966 K+ + 0.00793966 Riboflavin + 0.00884291 dGTP + 0.00793966 Mg + 0.00793966 Spermidine + 0.270429 L-Isoleucine + 0.00793966 5-Methyltetrahydrofolate + 0.00884291 dCTP + 0.0180352 TTP + 0.00793966 Siroheme + 0.00180606 Bactoprenyl diphosphate + 0.00793966 Fe2+ + 0.00793966 fe3 + 0.00180606 tcam + 0.00793966 ACP + 0.00793966 2-Demethylmenaquinone 8 + 0.00793966 Menaquinone 8 + 0.00858713 phosphatidylethanolamine dioctadecanoyl + 0.00858713 Phosphatidylglycerol dioctadecanoyl + 0.00793966 Ubiquinone-8 + 0.00180606 Peptidoglycan polymer (n subunits) + 0.00180606 glycerol teichoic acid (n=45), linked, unsubstituted + 0.00180606 glycerol teichoic acid (n=45), linked, D-ala substituted + 0.00180606 glycerol teichoic acid (n=45), linked, glucose substituted + 0.00858713 Diisoheptadecanoylphosphatidylethanolamine + 0.00858713 Dianteisoheptadecanoylphosphatidylethanolamine + 0.00858713 Diisoheptadecanoylphosphatidylglycerol + 0.00858713 Dianteisoheptadecanoylphosphatidylglycerol + 0.00180606 Stearoyllipoteichoic acid (n=24), linked, unsubstituted + 0.00180606 Isoheptadecanoyllipoteichoic acid (n=24), linked, unsubstituted + 0.00180606 Anteisoheptadecanoyllipoteichoic acid (n=24), linked, unsubstituted + 0.00180606 Stearoyllipoteichoic acid (n=24), linked, glucose substituted + 0.00180606 Isoheptadecanoyllipoteichoic acid (n=24), linked, glucose substituted + 0.00180606 Anteisoheptadecanoyllipoteichoic acid (n=24), linked, glucose substituted + 0.00180606 Stearoyllipoteichoic acid (n=24), linked, N-acetyl-D-glucosamine + 0.00180606 Isoheptadecanoyllipoteichoic acid (n=24), linked, N-acetyl-D-glucosamine + 0.00180606 Anteisoheptadecanoyllipoteichoic acid (n=24), linked, N-acetyl-D-glucosamine + 0.00180606 Stearoyllipoteichoic acid (n=24), linked, D-alanine substituted + 0.00180606 Isoheptadecanoyllipoteichoic acid (n=24), linked, D-alanine substituted + 0.00180606 Anteisoheptadecanoyllipoteichoic acid (n=24), linked, D-alanine substituted + 0.00858713 Stearoylcardiolipin (B. subtilis) + 0.00858713 Isoheptadecanoylcardiolipin (B. subtilis) + 0.00858713 Anteisoheptadecanoylcardiolipin (B. subtilis) + Protein biosynthesis + DNA replication + RNA transcription => 45.354 H2O + 41.257 ADP + 41.2491 Phosphate + 0.184903 PPi + 0.00793966 Dimethylbenzimidazole + 0.00793966 Cobinamide + Biomass + 0.00793966 apo-ACP + 0.00722423 Peptidoglycan polymer (n-1 subunits)